Purine synthesis in Escherichia coli 95 0943
Subsystem of AGORA2 Escherichia coli 95 0943, a genome-scale metabolic model of Escherichia coli 95 0943, version 2.01. It holds 13 reactions and 13 genes.

1. adenylsuccinate lyase, EC 4.3.2.2
   N6-(1,2-Dicarboxyethyl)-AMP <-> AMP + Fumarate  (cytosol)
   Genes: (EC950943_RS16990 or WP_000423729.1) or (WP_000423729.1 or EC950943_RS16990)

2. adenylosuccinate lyase, EC 4.3.2.2
   (S)-2-[5-Amino-1-(5-phospho-D-ribosyl)imidazole-4-carboxamido]succinate <-> 5-Amino-1-(5-Phospho-D-ribosyl)imidazole-4-carboxamide + Fumarate  (cytosol)
   Genes: (EC950943_RS16990 or WP_000423729.1) or (EC950943_RS16990 or WP_000423729.1)

3. Phosphoribosylaminoimidazolecarboxamide Formyltransferase, EC 2.1.2.3
   10-Formyltetrahydrofolate + 5-Amino-1-(5-Phospho-D-ribosyl)imidazole-4-carboxamide <-> 5-Formamido-1-(5-phospho-D-ribosyl)imidazole-4-carboxamide + 5,6,7,8-Tetrahydrofolate  (cytosol)
   Genes: 1005408.3.5050_12.peg

4. IMP Cyclohydrolase, EC 2.1.2.3, 3.5.4.10
   Water + IMP <-> 5-Formamido-1-(5-phospho-D-ribosyl)imidazole-4-carboxamide  (cytosol)
   Genes: 1005408.3.5050_12.peg

5. Glutamine Phosphoribosyldiphosphate Amidotransferase, EC 2.4.2.14
   L-glutamine + Water + 5-Phospho-alpha-D-ribose 1-diphosphate -> L-glutamate + Diphosphate + 5-Phospho-beta-D-ribosylamine  (cytosol)
   Genes: 1005408.3.3170.peg

6. phosphoribosylglycinamide synthetase, EC 6.3.4.13
   ATP + Glycine + 5-Phospho-beta-D-ribosylamine -> ADP + N1-(5-Phospho-D-ribosyl)glycinamide + proton + hydrogenphosphate  (cytosol)
   Genes: 1005408.3.5049.peg

7. phosphoribosylglycinamide formyltransferase, irreversible, EC 2.1.2.2
   10-Formyltetrahydrofolate + N1-(5-Phospho-D-ribosyl)glycinamide -> N2-Formyl-N1-(5-phospho-D-ribosyl)glycinamide + proton + 5,6,7,8-Tetrahydrofolate  (cytosol)
   Genes: 1005408.3.3386_3.peg

8. Phosphoribosylformylglycinamidine Synthase, EC 6.3.5.3
   ATP + N2-Formyl-N1-(5-phospho-D-ribosyl)glycinamide + L-glutamine + Water -> ADP + 2-(Formamido)-N1-(5-phospho-D-ribosyl)acetamidine + L-glutamate + proton + hydrogenphosphate  (cytosol)
   Genes: 1005408.3.3453_5_6.peg or 1005408.3.3453_5_6.peg

9. phosphoribosylaminoimidazole synthase, EC 6.3.3.1
   ATP + 2-(Formamido)-N1-(5-phospho-D-ribosyl)acetamidine -> ADP + 5-amino-1-(5-phospho-D-ribosyl)imidazole + 2 proton + hydrogenphosphate  (cytosol)
   Genes: 1005408.3.3385_8.peg

10. Phosphoribosylaminoimidazole carboxylase, EC 4.1.1.21
   5-amino-1-(5-phospho-D-ribosyl)imidazole + ATP + Bicarbonate -> 5-amino-1-(5-phospho-D-ribosyl)imidazole-4-carboxylate + ADP + proton + hydrogenphosphate  (cytosol)
   Genes: 1005408.3.736_15.peg

11. phosphoribosylaminoimidazolesuccinocarboxamide synthase, EC 6.3.2.6
   5-amino-1-(5-phospho-D-ribosyl)imidazole-4-carboxylate + L-aspartate + ATP -> (S)-2-[5-Amino-1-(5-phospho-D-ribosyl)imidazole-4-carboxamido]succinate + ADP + proton + hydrogenphosphate  (cytosol)
   Genes: 1005408.3.3361_10.peg

12. GAR transformylase-T, EC 2.1.2.-
   ATP + Formate + N1-(5-Phospho-D-ribosyl)glycinamide -> ADP + N2-Formyl-N1-(5-phospho-D-ribosyl)glycinamide + proton + hydrogenphosphate  (cytosol)
   Genes: EC950943_RS12815 or WP_000173471.1

13. Insosine Kinase, EC 2.7.1.73
   ATP + Inosine -> ADP + proton + IMP  (cytosol)
   Genes: EC950943_RS21650